A KEGG organism pathway
Organism: Malassezia sympodialis (Eukaryotes > Fungi > Basidiomycetes > Malasseziomycetes) (part 3 of 6)
The steps and any description are KEGG's general ones. This genome's genes are matched to them by orthology.

[Reaction sequence 40 (genes listed for only part of it)]
2) (GlcNAc)1 (Ino-P)1 <=> (GlcN)1 (Ino-P)1. G00143 + H2O <=> G00144 + Acetate (R05917, EC 3.5.1.89). Catalysed by N-acetylglucosaminylphosphatidylinositol deacetylase: GPI12 (MSY001_2666).
3) (GlcN)1 (Ino-P)1 <=> (GlcN)1 (Ino(acyl)-P)1. G00144 + Palmitoyl-CoA <=> G00145 + CoA (R05918, EC 2.3.-.-). Catalysed by glucosaminylphosphatidylinositol acyltransferase: GWT1 (MSY001_2553).
4) (GlcN)1 (Ino(acyl)-P)1 <=> (GlcN)1 (Ino(acyl)-P)1 (Man)1. Dolichyl phosphate D-mannose + G00145 <=> Dolichyl phosphate + G00146 (R05919, EC 2.4.1.-). Catalysed by GPI mannosyltransferase 1 subunit M: GPI14 (MSY001_2840).
5) (GlcN)1 (Ino(acyl)-P)1 (Man)1 <=> (GlcN)1 (Ino(acyl)-P)1 (Man)2. G00146 + Dolichyl phosphate D-mannose <=> G13128 + Dolichyl phosphate (R12350, EC 2.4.1.-). Catalysed by GPI mannosyltransferase 2: GPI18 (MSY001_1741).
6) (GlcN)1 (Ino(acyl)-P)1 (Man)2 <=> (GlcN)1 (Ino(acyl)-P)1 (Man)2 (EtN)1 (P)1. G13128 + Phosphatidylethanolamine <=> G00148 + 1,2-Diacyl-sn-glycerol (R12351, EC 2.7.-.-). Catalysed by GPI ethanolamine phosphate transferase 1: MCD4 (MSY001_1018).
7) (GlcN)1 (Ino(acyl)-P)1 (Man)2 (EtN)1 (P)1 <=> (GlcN)1 (Ino(acyl)-P)1 (Man)3 (EtN)1 (P)1. Dolichyl phosphate D-mannose + G00148 <=> Dolichyl phosphate + G00149 (R05922, EC 2.4.1.-). Catalysed by GPI mannosyltransferase 3: GPI10 (MSY001_2444).
8) (GlcN)1 (Ino(acyl)-P)1 (Man)3 (EtN)1 (P)1 <=> (GlcN)1 (Ino(acyl)-P)1 (Man)3 (EtN)2 (P)2. Phosphatidylethanolamine + G00149 <=> 1,2-Diacyl-sn-glycerol + G13044 (R08107, EC 2.7.-.-). Catalysed by GPI ethanolamine phosphate transferase 3 subunit O: GPI13 (MSY001_1417).
9) (GlcN)1 (Ino(acyl)-P)1 (Man)3 (EtN)2 (P)2 <=> (GlcN)1 (Ino(acyl)-P)1 (Man)3 (EtN)3 (P)3. Reaction R12702. No gene is listed for this step.

[Reaction sequence 41 (genes listed for only part of it)]
1) L-Aspartate <=> 4-Phospho-L-aspartate. Reaction R00480 (MSY001_3476), as in step 1 of reaction sequence 10.
2) 4-Phospho-L-aspartate <=> L-Aspartate 4-semialdehyde. Reaction R02291 (MSY001_0072), as in step 2 of reaction sequence 10.
3) L-Aspartate 4-semialdehyde <=> L-Homoserine. Reaction R01773 (MSY001_1751), as in step 3 of reaction sequence 10. Alternatively: Reaction R01775 (MSY001_1751), as in step 3 of reaction sequence 10.
4) L-Homoserine <=> O-Succinyl-L-homoserine. Succinyl-CoA + L-Homoserine <=> CoA + O-Succinyl-L-homoserine (R01777, EC 2.3.1.46). Catalysed by homoserine O-acetyltransferase/O-succinyltransferase: MSY001_2276.
5) O-Succinyl-L-homoserine <=> L-Cystathionine. O-Succinyl-L-homoserine + L-Cysteine <=> L-Cystathionine + Succinate (R03260, EC 2.5.1.48). Catalysed by cystathionine gamma-synthase: MSY001_1507.
6) From the product of step 3: L-Homoserine <=> O-Phospho-L-homoserine. Reaction R01771 (MSY001_2977), as in step 4 of reaction sequence 10.
7) O-Phospho-L-homoserine <=> L-Cystathionine. Reaction R13363. No gene is listed for this step.
8) L-Cystathionine <=> L-Homocysteine. Reaction R01286. No gene is listed for this step.
9) L-Homocysteine <=> L-Methionine. 5-Methyltetrahydropteroyltri-L-glutamate + L-Homocysteine <=> Tetrahydropteroyltri-L-glutamate + L-Methionine (R04405, EC 2.1.1.14). Catalysed by 5-methyltetrahydropteroyltriglutamate--homocysteine methyltransferase: MSY001_0605.

[Reaction sequence 42 (genes listed for only part of it)]
1) D-Ribulose 1,5-bisphosphate <=> 2-Phosphoglycolate + 3-Phospho-D-glycerate. Reaction R03140. No gene is listed for this step.
2) 2-Phosphoglycolate <=> Glycolate. Reaction R01334. No gene is listed for this step.
3) Glycolate + Oxygen <=> Glyoxylate + Hydrogen peroxide. Reaction R00475. No gene is listed for this step.
4) Hydrogen peroxide => Oxygen. 2 Hydrogen peroxide <=> Oxygen + 2 H2O (R00009, EC 1.11.1.6). Catalysed by catalase: MSY001_1516, MSY001_2906.
5) From the product of step 3: Glyoxylate + L-Glutamate <=> 2-Oxoglutarate + Glycine. Glycine + 2-Oxoglutarate <=> Glyoxylate + L-Glutamate (R00372, EC 2.6.1.44). Catalysed by alanine-glyoxylate transaminase / serine-glyoxylate transaminase / serine-pyruvate transaminase: MSY001_0858.
* Alternative to step 5: Glyoxylate <=> Glycine. L-Alanine + Glyoxylate <=> Pyruvate + Glycine (R00369, EC 2.6.1.44). Catalysed by alanine-glyoxylate transaminase / serine-glyoxylate transaminase / serine-pyruvate transaminase: MSY001_0858.
6) Glycine <=> L-Serine. Reaction R00945 (MSY001_2961), as in step 1 of reaction sequence 14.
7) L-Serine + Glyoxylate <=> Hydroxypyruvate + Glycine (R00588, EC 2.6.1.45). Catalysed by alanine-glyoxylate transaminase / serine-glyoxylate transaminase / serine-pyruvate transaminase: MSY001_0858.
8) Hydroxypyruvate <=> D-Glycerate. D-Glycerate + NAD+ <=> Hydroxypyruvate + NADH + H+ (R01388, EC 1.1.1.26, 1.1.1.81). Catalysed by glyoxylate reductase: MSY001_1180; glyoxylate/hydroxypyruvate reductase: MSY001_2958. Alternatively: D-Glycerate + NADP+ <=> Hydroxypyruvate + NADPH + H+ (R01392, EC 1.1.1.79, 1.1.1.81). Catalysed by glyoxylate/hydroxypyruvate reductase: MSY001_2958.
9) D-Glycerate <=> 3-Phospho-D-glycerate. ATP + D-Glycerate <=> ADP + 3-Phospho-D-glycerate (R01514, EC 2.7.1.31). Catalysed by D-glycerate 3-kinase: MSY001_0910.
10) From the product of step 7: Glycine <=> Ammonia. Reaction R01221 (MSY001_0617, MSY001_2646, MSY001_1329, MSY001_3382), as in step 4 of reaction sequence 21.

[Reaction sequence 43 (genes listed for only part of it)]
1) L-Glutamate <=> L-Glutamyl-tRNA(Glu). tRNA(Glu) + L-Glutamate + ATP <=> L-Glutamyl-tRNA(Glu) + Diphosphate + AMP (R05578, EC 6.1.1.17). Catalysed by glutamyl-tRNA synthetase: MSY001_1127, MSY001_3123.
2) L-Glutamyl-tRNA(Glu) <=> (S)-4-Amino-5-oxopentanoate. Reaction R04109. No gene is listed for this step.
3) (S)-4-Amino-5-oxopentanoate <=> 5-Aminolevulinate. Reaction R02272. No gene is listed for this step.
4) 5-Aminolevulinate <=> Porphobilinogen. 2 5-Aminolevulinate <=> Porphobilinogen + 2 H2O (R00036, EC 4.2.1.24). Catalysed by porphobilinogen synthase: MSY001_0612.
5) Porphobilinogen <=> Hydroxymethylbilane. 4 Porphobilinogen + H2O <=> Hydroxymethylbilane + 4 Ammonia (R00084, EC 2.5.1.61). Catalysed by hydroxymethylbilane synthase: MSY001_0752.
6) Hydroxymethylbilane <=> Uroporphyrinogen III. Reaction R03165. No gene is listed for this step.
7) Uroporphyrinogen III <=> Coproporphyrinogen III. Uroporphyrinogen III <=> Coproporphyrinogen III + 4 CO2 (R03197, EC 4.1.1.37). Catalysed by uroporphyrinogen decarboxylase: MSY001_2025.
8) Coproporphyrinogen III <=> Protoporphyrinogen IX. Coproporphyrinogen III + Oxygen <=> Protoporphyrinogen IX + 2 CO2 + 2 H2O (R03220, EC 1.3.3.3). Catalysed by coproporphyrinogen III oxidase: MSY001_0649.
9) Protoporphyrinogen IX <=> Protoporphyrin. Protoporphyrinogen IX + 3 Oxygen <=> Protoporphyrin + 3 Hydrogen peroxide (R03222, EC 1.3.3.4). Catalysed by protoporphyrinogen/coproporphyrinogen III oxidase: MSY001_2691.
10) Protoporphyrin <=> Heme. Protoporphyrin + Fe2+ <=> Heme + 2 H+ (R00310, EC 4.98.1.1). Catalysed by protoporphyrin/coproporphyrin ferrochelatase: MSY001_0156.

[Reaction sequence 44]
1) Acetyl-CoA + Oxaloacetate <=> Citrate. Reaction R00351 (MSY001_2704), as in step 1 of reaction sequence 35.
2) Citrate <=> cis-Aconitate. Reaction R01325 (MSY001_2170), as in step 2 of reaction sequence 35.
3) cis-Aconitate <=> Isocitrate. Reaction R01900 (MSY001_2170), as in step 2 of reaction sequence 35.
4) Isocitrate <=> Glyoxylate. Isocitrate <=> Succinate + Glyoxylate (R00479, EC 4.1.3.1). Catalysed by isocitrate/methylisocitrate lyase: MSY001_1621, MSY001_1673.
5) Acetyl-CoA + Glyoxylate <=> (S)-Malate. (S)-Malate + CoA <=> Acetyl-CoA + H2O + Glyoxylate (R00472, EC 2.3.3.9). Catalysed by malate synthase: MSY001_0305.
6) (S)-Malate <=> Oxaloacetate. Reaction R00342 (Mala_s_4, MSY001_1828), as in step 7 of reaction sequence 9.

[Reaction sequence 45 (genes listed for only part of it)]
1) GTP <=> 2,5-Diamino-6-(5-phospho-D-ribosylamino)pyrimidin-4(3H)-one. GTP + 4 H2O <=> Formate + 2,5-Diamino-6-(5-phospho-D-ribosylamino)pyrimidin-4(3H)-one + 2 Orthophosphate (R00425, EC 3.5.4.25). Catalysed by GTP cyclohydrolase II: MSY001_1011.
2) 2,5-Diamino-6-(5-phospho-D-ribosylamino)pyrimidin-4(3H)-one => 2,5-Diamino-6-(5-phospho-D-ribitylamino)pyrimidin-4(3H)-one. 2,5-Diamino-6-(5-phospho-D-ribosylamino)pyrimidin-4(3H)-one + NADH + H+ <=> 2,5-Diamino-6-(5-phospho-D-ribitylamino)pyrimidin-4(3H)-one + NAD+ (R09375, EC 1.1.1.302). Catalysed by 2,5-diamino-6-(ribosylamino)-4(3H)-pyrimidinone 5'-phosphate reductase: MSY001_2063. Alternatively: 2,5-Diamino-6-(5-phospho-D-ribosylamino)pyrimidin-4(3H)-one + NADPH + H+ <=> 2,5-Diamino-6-(5-phospho-D-ribitylamino)pyrimidin-4(3H)-one + NADP+ (R09376, EC 1.1.1.302). Catalysed by 2,5-diamino-6-(ribosylamino)-4(3H)-pyrimidinone 5'-phosphate reductase: MSY001_2063.
3) 2,5-Diamino-6-(5-phospho-D-ribitylamino)pyrimidin-4(3H)-one <=> 5-Amino-6-(5'-phospho-D-ribitylamino)uracil. Reaction R09377. No gene is listed for this step.
4) 5-Amino-6-(5'-phospho-D-ribitylamino)uracil <=> 5-Amino-6-(1-D-ribitylamino)uracil. Reaction R07280. No gene is listed for this step.
5) New starting compound: D-Ribulose 5-phosphate <=> L-3,4-Dihydroxybutan-2-one 4-phosphate. D-Ribulose 5-phosphate <=> L-3,4-Dihydroxybutan-2-one 4-phosphate + Formate (R07281, EC 4.1.99.12). Catalysed by 3,4-dihydroxy 2-butanone 4-phosphate synthase: MSY001_3442.
6) 5-Amino-6-(1-D-ribitylamino)uracil + L-3,4-Dihydroxybutan-2-one 4-phosphate <=> 6,7-Dimethyl-8-(D-ribityl)lumazine. 5-Amino-6-(1-D-ribitylamino)uracil + L-3,4-Dihydroxybutan-2-one 4-phosphate <=> 6,7-Dimethyl-8-(D-ribityl)lumazine + 2 H2O + Orthophosphate (R04457, EC 2.5.1.78). Catalysed by 6,7-dimethyl-8-ribityllumazine synthase: MSY001_3416.
7) 6,7-Dimethyl-8-(D-ribityl)lumazine <=> Riboflavin. 2 6,7-Dimethyl-8-(D-ribityl)lumazine <=> Riboflavin + 5-Amino-6-(1-D-ribitylamino)uracil (R00066, EC 2.5.1.9). Catalysed by riboflavin synthase: MSY001_2740.
8) Riboflavin <=> FMN. ATP + Riboflavin <=> ADP + FMN (R00549, EC 2.7.1.26). Catalysed by riboflavin kinase: MSY001_1203.
9) FMN <=> FAD. Reaction R00161. No gene is listed for this step.

[Reaction sequence 46 (genes listed for only part of it)]
1) 4-Hydroxybenzoate + all-trans-Polyprenyl diphosphate <=> 4-Hydroxy-3-polyprenylbenzoate. Reaction R05000. No gene is listed for this step.
2) 4-Hydroxy-3-polyprenylbenzoate <=> 3,4-Dihydroxy-5-polyprenylbenzoate. 4-Hydroxy-3-polyprenylbenzoate + 2 Reduced [2Fe-2S] ferredoxin + Oxygen + 2 H+ <=> 3,4-Dihydroxy-5-polyprenylbenzoate + 2 Oxidized [2Fe-2S] ferredoxin + H2O (R08770, EC 1.14.15.45). Catalysed by 4-hydroxy-3-polyprenylbenzoate 5-hydroxylase / 2-methoxy-6-polyprenylphenol 4-hydroxylase: MSY001_3073.
3) 3,4-Dihydroxy-5-polyprenylbenzoate <=> 3-Methoxy-4-hydroxy-5-polyprenylbenzoate. 3,4-Dihydroxy-5-polyprenylbenzoate + S-Adenosyl-L-methionine <=> 3-Methoxy-4-hydroxy-5-polyprenylbenzoate + S-Adenosyl-L-homocysteine (R08771, EC 2.1.1.114). Catalysed by polyprenyldihydroxybenzoate methyltransferase / 3-demethylubiquinol 3-O-methyltransferase: MSY001_1363.
4) 3-Methoxy-4-hydroxy-5-polyprenylbenzoate <=> 2-Polyprenyl-6-methoxyphenol. Reaction R08772. No gene is listed for this step.
5) 2-Polyprenyl-6-methoxyphenol <=> 2-Methoxy-6-all-trans-polyprenyl-1,4-benzoquinol. 2-Polyprenyl-6-methoxyphenol + 2 Reduced [2Fe-2S] ferredoxin + Oxygen + 2 H+ <=> 2-Methoxy-6-all-trans-polyprenyl-1,4-benzoquinol + 2 Oxidized [2Fe-2S] ferredoxin + H2O (R13426, EC 1.14.15.46). Catalysed by 4-hydroxy-3-polyprenylbenzoate 5-hydroxylase / 2-methoxy-6-polyprenylphenol 4-hydroxylase: MSY001_3073.
6) 2-Methoxy-6-all-trans-polyprenyl-1,4-benzoquinol <=> 5-Methoxy-2-methyl-3-(all-trans-polyprenyl)benzene-1,4-diol. S-Adenosyl-L-methionine + 2-Methoxy-6-all-trans-polyprenyl-1,4-benzoquinol <=> S-Adenosyl-L-homocysteine + 5-Methoxy-2-methyl-3-(all-trans-polyprenyl)benzene-1,4-diol (R09737, EC 2.1.1.201). Catalysed by 2-methoxy-6-polyprenyl-1,4-benzoquinol methylase: MSY001_0907.
7) 5-Methoxy-2-methyl-3-(all-trans-polyprenyl)benzene-1,4-diol => 2-Polyprenyl-3-methyl-6-methoxy-1,4-benzoquinone. Reaction R13456. No gene is listed for this step.
8) 2-Polyprenyl-3-methyl-6-methoxy-1,4-benzoquinone <=> 2-Polyprenyl-3-methyl-5-hydroxy-6-methoxy-1,4-benzoquinone. 2-Polyprenyl-3-methyl-6-methoxy-1,4-benzoquinone + NADH + Oxygen <=> 2-Polyprenyl-3-methyl-5-hydroxy-6-methoxy-1,4-benzoquinone + NAD+ + H2O (R13408, EC 1.14.13.253). Catalysed by 3-demethoxyubiquinone 3-hydroxylase (NADH): MSY001_2122.
9) 2-Polyprenyl-3-methyl-5-hydroxy-6-methoxy-1,4-benzoquinone <=> Ubiquinone. 2-Polyprenyl-3-methyl-5-hydroxy-6-methoxy-1,4-benzoquinone + S-Adenosyl-L-methionine <=> Ubiquinone + S-Adenosyl-L-homocysteine (R08781, EC 2.1.1.64). Catalysed by polyprenyldihydroxybenzoate methyltransferase / 3-demethylubiquinol 3-O-methyltransferase: MSY001_1363.

[Reaction sequence 47 (genes listed for only part of it)]
1) L-Glutamine <=> Carbamoyl phosphate. 2 ATP + L-Glutamine + HCO3- + H2O <=> 2 ADP + Orthophosphate + L-Glutamate + Carbamoyl phosphate (R00575, EC 6.3.5.5). Catalysed by carbamoyl-phosphate synthase small subunit: MSY001_2580; carbamoyl-phosphate synthase / aspartate carbamoyltransferase: MSY001_2403.
2) Carbamoyl phosphate <=> N-Carbamoyl-L-aspartate. Carbamoyl phosphate + L-Aspartate <=> Orthophosphate + N-Carbamoyl-L-aspartate (R01397, EC 2.1.3.2). Catalysed by carbamoyl-phosphate synthase / aspartate carbamoyltransferase: MSY001_2403.
3) N-Carbamoyl-L-aspartate <=> (S)-Dihydroorotate. (S)-Dihydroorotate + H2O <=> N-Carbamoyl-L-aspartate (R01993, EC 3.5.2.3). Catalysed by dihydroorotase: MSY001_2752.
4) (S)-Dihydroorotate <=> Orotate. (S)-Dihydroorotate + Quinone <=> Orotate + Hydroquinone (R01868, EC 1.3.5.2). Catalysed by dihydroorotate dehydrogenase: MSY001_0361.
5) Orotate + 5-Phospho-alpha-D-ribose 1-diphosphate <=> Orotidine 5'-phosphate. Orotidine 5'-phosphate + Diphosphate <=> Orotate + 5-Phospho-alpha-D-ribose 1-diphosphate (R01870, EC 2.4.2.10). Catalysed by orotate phosphoribosyltransferase: MSY001_1774.
6) Orotidine 5'-phosphate <=> UMP. Reaction R00965. No gene is listed for this step.

[Reaction sequence 48]
1) L-Valine <=> 3-Methyl-2-oxobutanoic acid. Reaction R01214 (MSY001_1022), as in step 5 of reaction sequence 3.
2) 3-Methyl-2-oxobutanoic acid <=> 2-Dehydropantoate. 5,10-Methylenetetrahydrofolate + 3-Methyl-2-oxobutanoic acid + H2O <=> Tetrahydrofolate + 2-Dehydropantoate (R01226, EC 2.1.2.11). Catalysed by 3-methyl-2-oxobutanoate hydroxymethyltransferase: MSY001_3279.
3) 2-Dehydropantoate <=> (R)-Pantoate. (R)-Pantoate + NADP+ <=> 2-Dehydropantoate + NADPH + H+ (R02472, EC 1.1.1.169). Catalysed by 2-dehydropantoate 2-reductase: MSY001_2083, MSY001_2767.
4) New starting compound: L-Aspartate <=> beta-Alanine. L-Aspartate <=> beta-Alanine + CO2 (R00489, EC 4.1.1.15). Catalysed by glutamate decarboxylase: MSY001_1532.
5) (R)-Pantoate + beta-Alanine <=> Pantothenate. ATP + (R)-Pantoate + beta-Alanine <=> AMP + Diphosphate + Pantothenate (R02473, EC 6.3.2.1). Catalysed by pantoate--beta-alanine ligase: MSY001_2630.

[Reaction sequence 49 (genes listed for only part of it)]
1) Acetyl-CoA <=> Acetoacetyl-CoA. Reaction R00238 (MSY001_3446, MSY001_0303, MSY001_2986), as in step 28 of reaction sequence 1.
2) Acetoacetyl-CoA + Acetyl-CoA <=> (S)-3-Hydroxy-3-methylglutaryl-CoA. (S)-3-Hydroxy-3-methylglutaryl-CoA + CoA <=> Acetyl-CoA + H2O + Acetoacetyl-CoA (R01978, EC 2.3.3.10). Catalysed by hydroxymethylglutaryl-CoA synthase: MSY001_3070.
3) (S)-3-Hydroxy-3-methylglutaryl-CoA <=> (R)-Mevalonate. (R)-Mevalonate + CoA + 2 NADP+ <=> (S)-3-Hydroxy-3-methylglutaryl-CoA + 2 NADPH + 2 H+ (R02082, EC 1.1.1.34). Catalysed by hydroxymethylglutaryl-CoA reductase (NADPH): MSY001_1360.
4) (R)-Mevalonate <=> (R)-5-Phosphomevalonate. Reaction R02245. No gene is listed for this step.
5) (R)-5-Phosphomevalonate <=> (R)-5-Diphosphomevalonate. Reaction R03245. No gene is listed for this step.
6) (R)-5-Diphosphomevalonate <=> Isopentenyl diphosphate. ATP + (R)-5-Diphosphomevalonate <=> ADP + Orthophosphate + Isopentenyl diphosphate + CO2 (R01121, EC 4.1.1.33). Catalysed by diphosphomevalonate decarboxylase: MSY001_2532.
7) Isopentenyl diphosphate <=> Dimethylallyl diphosphate (R01123, EC 5.3.3.2). Catalysed by isopentenyl-diphosphate Delta-isomerase: MSY001_1029.

[Reaction sequence 50 (genes listed for only part of it)]
1) L-Glutamyl-tRNA(Glu) <=> (S)-4-Amino-5-oxopentanoate. Reaction R04109. No gene is listed for this step.
2) (S)-4-Amino-5-oxopentanoate <=> 5-Aminolevulinate. Reaction R02272. No gene is listed for this step.
3) 5-Aminolevulinate <=> Porphobilinogen. Reaction R00036 (MSY001_0612), as in step 4 of reaction sequence 43.
4) Porphobilinogen <=> Hydroxymethylbilane. Reaction R00084 (MSY001_0752), as in step 5 of reaction sequence 43.
5) Hydroxymethylbilane <=> Uroporphyrinogen III. Reaction R03165. No gene is listed for this step.
6) Uroporphyrinogen III <=> Precorrin 2. 2 S-Adenosyl-L-methionine + Uroporphyrinogen III <=> 2 S-Adenosyl-L-homocysteine + Precorrin 2 (R03194, EC 2.1.1.107). Catalysed by uroporphyrin-III C-methyltransferase: MSY001_1511.
7) Precorrin 2 <=> Sirohydrochlorin. Precorrin 2 + NAD+ <=> Sirohydrochlorin + NADH + H+ (R03947, EC 1.3.1.76). Catalysed by precorrin-2 dehydrogenase / sirohydrochlorin ferrochelatase: MSY001_1924.
8) Sirohydrochlorin <=> Siroheme. Siroheme + 2 H+ <=> Fe2+ + Sirohydrochlorin (R02864, EC 4.99.1.4). Catalysed by precorrin-2 dehydrogenase / sirohydrochlorin ferrochelatase: MSY001_1924.

[Reaction sequence 51 (genes listed for only part of it)]
1) UDP <=> dUDP. Reaction R02018 (MSY001_3388, MSY001_3395), as in step 7 of reaction sequence 6.
2) dUDP <=> dUTP. Reaction R02331 (MSY001_0473, MSY001_2089), as in step 8 of reaction sequence 6.
3) dUTP <=> dUMP. Reaction R02100. No gene is listed for this step.
4) dUMP <=> dTMP. dUMP + 5,10-Methylenetetrahydrofolate <=> Dihydrofolate + dTMP (R02101, EC 2.1.1.45). Catalysed by thymidylate synthase: MSY001_1888.
5) dTMP <=> dTDP. ATP + dTMP <=> ADP + dTDP (R02094, EC 2.7.4.9). Catalysed by dTMP kinase: MSY001_1936.
6) dTDP <=> dTTP. ATP + dTDP <=> ADP + dTTP (R02093, EC 2.7.4.6). Catalysed by nucleoside-diphosphate kinase: MSY001_0473, MSY001_2089.

[Reaction sequence 52 (genes listed for only part of it)]
1) L-Glutamyl-tRNA(Glu) <=> (S)-4-Amino-5-oxopentanoate. Reaction R04109. No gene is listed for this step.
2) (S)-4-Amino-5-oxopentanoate <=> 5-Aminolevulinate. Reaction R02272. No gene is listed for this step.
3) 5-Aminolevulinate <=> Porphobilinogen. Reaction R00036 (MSY001_0612), as in step 4 of reaction sequence 43.
4) Porphobilinogen <=> Hydroxymethylbilane. Reaction R00084 (MSY001_0752), as in step 5 of reaction sequence 43.
5) Hydroxymethylbilane <=> Uroporphyrinogen III. Reaction R03165. No gene is listed for this step.
6) Uroporphyrinogen III <=> Coproporphyrinogen III. Reaction R03197 (MSY001_2025), as in step 7 of reaction sequence 43.
7) Coproporphyrinogen III <=> Coproporphyrin III. Coproporphyrinogen III + 3 Oxygen <=> Coproporphyrin III + 3 Hydrogen peroxide (R04178, EC 1.3.3.15). Catalysed by protoporphyrinogen/coproporphyrinogen III oxidase: MSY001_2691.
8) Coproporphyrin III <=> Fe-coproporphyrin III. Fe-coproporphyrin III + 2 H+ <=> Coproporphyrin III + Fe2+ (R11329, EC 4.99.1.9). Catalysed by protoporphyrin/coproporphyrin ferrochelatase: MSY001_0156.
9) Fe-coproporphyrin III <=> Heme. Reaction R11522. No gene is listed for this step.

[Reaction sequence 53 (genes listed for only part of it)]
1) Glycine + NAD+ <=> ADP-5-ethyl-4-methylthiazole-2-carboxylate. NAD+ + Glycine + [Protein]-L-cysteine <=> ADP-5-ethyl-4-methylthiazole-2-carboxylate + Nicotinamide + [Protein]-dehydroalanine + 3 H2O (R10685, EC 2.4.2.60). Catalysed by cysteine-dependent adenosine diphosphate thiazole synthase: MSY001_3139.
2) ADP-5-ethyl-4-methylthiazole-2-carboxylate <=> 2-(2-Carboxy-4-methylthiazol-5-yl)ethyl phosphate. Reaction R10711. No gene is listed for this step.
3) New starting compound: Pyridoxal phosphate <=> 4-Amino-2-methyl-5-(phosphooxymethyl)pyrimidine. Pyridoxal phosphate + L-Histidine <=> 4-Amino-2-methyl-5-(phosphooxymethyl)pyrimidine (R10686). Catalysed by pyrimidine precursor biosynthesis enzyme: MSY001_2903.
4) 4-Amino-2-methyl-5-(phosphooxymethyl)pyrimidine <=> 4-Amino-5-hydroxymethyl-2-methylpyrimidine diphosphate. ATP + 4-Amino-2-methyl-5-(phosphooxymethyl)pyrimidine <=> ADP + 4-Amino-5-hydroxymethyl-2-methylpyrimidine diphosphate (R04509, EC 2.7.4.7). Catalysed by hydroxymethylpyrimidine/phosphomethylpyrimidine kinase / thiaminase: MSY001_0301.
5) 4-Amino-5-hydroxymethyl-2-methylpyrimidine diphosphate + 2-(2-Carboxy-4-methylthiazol-5-yl)ethyl phosphate <=> Thiamin monophosphate. 4-Amino-5-hydroxymethyl-2-methylpyrimidine diphosphate + 2-(2-Carboxy-4-methylthiazol-5-yl)ethyl phosphate <=> Thiamin monophosphate + Diphosphate + CO2 (R10712, EC 2.5.1.3). Catalysed by thiamine-phosphate diphosphorylase / hydroxyethylthiazole kinase: MSY001_3360.
6) Thiamin monophosphate <=> Thiamine. Thiamin monophosphate + H2O <=> Thiamine + Orthophosphate (R02135, EC 3.1.3.2). Catalysed by acid phosphatase: MSY001_0939; low molecular weight phosphotyrosine protein phosphatase: MSY001_0813.
7) Thiamine <=> Thiamin diphosphate. Reaction R00619. No gene is listed for this step.

[Reaction sequence 54 (genes listed for only part of it)]
1) D-Glucose 1-phosphate <=> UDP-glucose. Reaction R00289 (MSY001_2376), as in step 3 of reaction sequence 28.
2) UDP-glucose <=> UDP-glucuronate. UDP-glucose + H2O + 2 NAD+ <=> UDP-glucuronate + 2 NADH + 2 H+ (R00286, EC 1.1.1.22). Catalysed by UDPglucose 6-dehydrogenase: MSY001_0425.
3) UDP-glucuronate <=> beta-D-Glucuronoside. Reaction R01383. No gene is listed for this step.
4) beta-D-Glucuronoside <=> D-Glucuronate. Reaction R01478. No gene is listed for this step.
5) D-Glucuronate <=> L-Gulonate. L-Gulonate + NADP+ <=> D-Glucuronate + NADPH + H+ (R01481, EC 1.1.1.2). Catalysed by alcohol dehydrogenase (NADP+): MSY001_0936.
6) L-Gulonate <=> L-Gulono-1,4-lactone. Reaction R02933. No gene is listed for this step.
7) L-Gulono-1,4-lactone => Ascorbate. L-Gulono-1,4-lactone + Oxygen <=> L-xylo-Hexulonolactone + Hydrogen peroxide (R03184, EC 1.1.3.8). Catalysed by L-gulonolactone oxidase: MSY001_2664. Then: Ascorbate <=> L-xylo-Hexulonolactone (R00647). Non-enzymatic. Alternatively: L-Gulono-1,4-lactone + Oxygen <=> Ascorbate + Hydrogen peroxide (R10053, EC 1.1.3.8). Catalysed by L-gulonolactone oxidase: MSY001_2664.

[Reaction sequence 55 (genes listed for only part of it)]
1) Pantothenate <=> D-4'-Phosphopantothenate. ATP + Pantothenate <=> ADP + D-4'-Phosphopantothenate (R03018, EC 2.7.1.33). Catalysed by type II pantothenate kinase: MSY001_2020.
2) D-4'-Phosphopantothenate <=> (R)-4'-Phosphopantothenoyl-L-cysteine. ATP + D-4'-Phosphopantothenate + L-Cysteine <=> AMP + Diphosphate + (R)-4'-Phosphopantothenoyl-L-cysteine (R04230, EC 6.3.2.51). Catalysed by phosphopantothenate---cysteine ligase (ATP): MSY001_0501.
3) (R)-4'-Phosphopantothenoyl-L-cysteine <=> Pantetheine 4'-phosphate. (R)-4'-Phosphopantothenoyl-L-cysteine <=> Pantetheine 4'-phosphate + CO2 (R03269, EC 4.1.1.36). Catalysed by phosphopantothenoylcysteine decarboxylase: MSY001_2920.
4) Pantetheine 4'-phosphate <=> Dephospho-CoA. Reaction R03035. No gene is listed for this step.
5) Dephospho-CoA <=> CoA. ATP + Dephospho-CoA <=> ADP + CoA (R00130, EC 2.7.1.24). Catalysed by dephospho-CoA kinase: MSY001_0746.

[Reaction sequence 56 (genes listed for only part of it)]
1) (6Z,9Z,12Z,15Z,18Z,21Z)-Tetracosahexaenoyl-CoA => (2E,6Z,9Z,12Z,15Z,18Z,21Z)-Tetracosaheptaenoyl-CoA. (6Z,9Z,12Z,15Z,18Z,21Z)-Tetracosahexaenoyl-CoA + Oxygen <=> (2E,6Z,9Z,12Z,15Z,18Z,21Z)-Tetracosaheptaenoyl-CoA + Hydrogen peroxide (R07934, EC 1.3.3.6). Catalysed by acyl-CoA oxidase: MSY001_3480.
2) (2E,6Z,9Z,12Z,15Z,18Z,21Z)-Tetracosaheptaenoyl-CoA => (3R,6Z,9Z,12Z,15Z,18Z,21Z)-3-Hydroxytetracosahexaenoyl-CoA. Reaction R07935. No gene is listed for this step.
3) (3R,6Z,9Z,12Z,15Z,18Z,21Z)-3-Hydroxytetracosahexaenoyl-CoA => (6Z,9Z,12Z,15Z,18Z,21Z)-3-Oxotetracosahexaenoyl-CoA. Reaction R07936. No gene is listed for this step.
4) (6Z,9Z,12Z,15Z,18Z,21Z)-3-Oxotetracosahexaenoyl-CoA => (4Z,7Z,10Z,13Z,16Z,19Z)-Docosahexaenoyl-CoA. (4Z,7Z,10Z,13Z,16Z,19Z)-Docosahexaenoyl-CoA + Acetyl-CoA <=> CoA + (6Z,9Z,12Z,15Z,18Z,21Z)-3-Oxotetracosahexaenoyl-CoA (R07937, EC 2.3.1.16). Catalysed by acetyl-CoA acyltransferase 1: MSY001_2986.
5) New starting compound: (6Z,9Z,12Z,15Z,18Z)-Tetracosapentaenoyl-CoA => (2E,6Z,9Z,12Z,15Z,18Z)-Tetracosahexaenoyl-CoA. (6Z,9Z,12Z,15Z,18Z)-Tetracosapentaenoyl-CoA + Oxygen <=> (2E,6Z,9Z,12Z,15Z,18Z)-Tetracosahexaenoyl-CoA + Hydrogen peroxide (R07950, EC 1.3.3.6). Catalysed by acyl-CoA oxidase: MSY001_3480.
6) (2E,6Z,9Z,12Z,15Z,18Z)-Tetracosahexaenoyl-CoA => (3R,6Z,9Z,12Z,15Z,18Z)-3-Hydroxytetracosapentaenoyl-CoA. Reaction R07951. No gene is listed for this step.
7) (3R,6Z,9Z,12Z,15Z,18Z)-3-Hydroxytetracosapentaenoyl-CoA => (6Z,9Z,12Z,15Z,18Z)-3-Oxotetracosapentaenoyl-CoA. Reaction R07952. No gene is listed for this step.
8) (6Z,9Z,12Z,15Z,18Z)-3-Oxotetracosapentaenoyl-CoA => (4Z,7Z,10Z,13Z,16Z)-Docosapentaenoyl-CoA. (4Z,7Z,10Z,13Z,16Z)-Docosapentaenoyl-CoA + Acetyl-CoA <=> CoA + (6Z,9Z,12Z,15Z,18Z)-3-Oxotetracosapentaenoyl-CoA (R07953, EC 2.3.1.16). Catalysed by acetyl-CoA acyltransferase 1: MSY001_2986.

[Reaction sequence 57]
1) Chorismate <=> Prephenate (R01715, EC 5.4.99.5). Catalysed by chorismate mutase: MSY001_3192.
2) Prephenate <=> 3-(4-Hydroxyphenyl)pyruvate. Prephenate + NADP+ <=> 3-(4-Hydroxyphenyl)pyruvate + CO2 + NADPH + H+ (R01730, EC 1.3.1.13). Catalysed by prephenate dehydrogenase (NADP+): MSY001_2937.
3) 3-(4-Hydroxyphenyl)pyruvate <=> L-Tyrosine. L-Tyrosine + 2-Oxoglutarate <=> 3-(4-Hydroxyphenyl)pyruvate + L-Glutamate (R00734, EC 2.6.1.1, 2.6.1.9). Catalysed by histidinol-phosphate aminotransferase: MSY001_3306; aspartate aminotransferase, cytoplasmic: MSY001_2969; aspartate aminotransferase, mitochondrial: MSY001_0848.

[Reaction sequence 58 (genes listed for only part of it)]
1) Propanoyl-CoA <=> Propenoyl-CoA. Propanoyl-CoA + Oxygen <=> Propenoyl-CoA + Hydrogen peroxide (R12356, EC 1.3.3.6). Catalysed by acyl-CoA oxidase: MSY001_3480.
2) Propenoyl-CoA <=> 3-Hydroxypropionyl-CoA. 3-Hydroxypropionyl-CoA <=> Propenoyl-CoA + H2O (R03045, EC 4.2.1.17, 4.2.1.-). Catalysed by enoyl-CoA hydratase: MSY001_1415; multifunctional beta-oxidation protein: MSY001_3125.
3) 3-Hydroxypropionyl-CoA <=> 3-Hydroxypropanoate. 3-Hydroxypropanoate + CoA <=> 3-Hydroxypropionyl-CoA + H2O (R03158, EC 3.1.2.4). Catalysed by 3-hydroxyisobutyryl-CoA hydrolase: MSY001_3417.
4) 3-Hydroxypropanoate <=> 3-Oxopropanoate. Reaction R01608. No gene is listed for this step.
5) 3-Oxopropanoate <=> Acetyl-CoA. Reaction R00705 or R00706. No gene is listed for this step.

[Reaction sequence 59 (genes listed for only part of it)]
1) Palmitoyl-CoA <=> 3-Dehydrosphinganine. Palmitoyl-CoA + L-Serine <=> 3-Dehydrosphinganine + CoA + CO2 (R01281, EC 2.3.1.50). Catalysed by serine palmitoyltransferase: MSY001_0249, MSY001_2332.
2) 3-Dehydrosphinganine <=> Sphinganine. Sphinganine + NADP+ <=> 3-Dehydrosphinganine + NADPH + H+ (R02978, EC 1.1.1.102). Catalysed by 3-dehydrosphinganine reductase: MSY001_3437.
3) Sphinganine <=> Dihydroceramide. Acyl-CoA + Sphinganine <=> CoA + Dihydroceramide (R06517, EC 2.3.1.297). Catalysed by very-long-chain ceramide synthase: MSY001_0538, MSY001_1371.
4) Dihydroceramide <=> N-Acylsphingosine. Reaction R06519. No gene is listed for this step.
5) N-Acylsphingosine <=> Sphingosine. Reaction R01494. No gene is listed for this step.

[Reaction sequence 60 (genes listed for only part of it)]
1) sn-Glycerol 3-phosphate <=> 1-Acyl-sn-glycerol 3-phosphate. sn-Glycerol 3-phosphate + Acyl-CoA <=> 1-Acyl-sn-glycerol 3-phosphate + CoA (R00851, EC 2.3.1.15). Catalysed by glycerol-3-phosphate O-acyltransferase / dihydroxyacetone phosphate acyltransferase: MSY001_1720.
2) 1-Acyl-sn-glycerol 3-phosphate <=> Phosphatidate. Phosphatidate + CoA <=> 1-Acyl-sn-glycerol 3-phosphate + Acyl-CoA (R02241, EC 2.3.1.51). Catalysed by lysophosphatidate acyltransferase: MSY001_1266; lysophospholipid acyltransferase: MSY001_2344.
3) Phosphatidate <=> 1,2-Diacyl-sn-glycerol. Phosphatidate + H2O <=> 1,2-Diacyl-sn-glycerol + Orthophosphate (R02239, EC 3.1.3.4). Catalysed by phosphatidate phosphatase LPIN: MSY001_2250.
4) 1,2-Diacyl-sn-glycerol <=> Triacylglycerol. Reaction R02251. No gene is listed for this step.

[Reaction sequence 61 (genes listed for only part of it)]
1) Betaine <=> N,N-Dimethylglycine. Reaction R13016. No gene is listed for this step.
2) N,N-Dimethylglycine <=> Sarcosine. Reaction R01564 or R01565 or R13028. No gene is listed for this step.
3) Sarcosine <=> Glycine. Sarcosine + H2O + Oxygen <=> Glycine + Formaldehyde + Hydrogen peroxide (R00610, EC 1.5.3.1). Catalysed by sarcosine oxidase / L-pipecolate oxidase: MSY001_0181.
4) Glycine <=> L-Serine. Reaction R00945 (MSY001_2961), as in step 1 of reaction sequence 14.
5) L-Serine <=> Pyruvate. L-Serine <=> Pyruvate + Ammonia (R00220, EC 4.3.1.19). Catalysed by threonine dehydratase: MSY001_2479.

[Reaction sequence 62 (genes listed for only part of it)]
1) L-Ornithine <=> L-Glutamate 5-semialdehyde. L-Ornithine + 2-Oxoglutarate <=> L-Glutamate 5-semialdehyde + L-Glutamate (R00667, EC 2.6.1.13). Catalysed by ornithine--oxo-acid transaminase: MSY001_0398.
2) L-Glutamate 5-semialdehyde <=> (S)-1-Pyrroline-5-carboxylate. L-Glutamate 5-semialdehyde <=> (S)-1-Pyrroline-5-carboxylate + H2O (R03314). Non-enzymatic.
3) (S)-1-Pyrroline-5-carboxylate <=> L-Proline. L-Proline + NAD+ <=> (S)-1-Pyrroline-5-carboxylate + NADH + H+ (R01248, EC 1.5.1.2). Catalysed by pyrroline-5-carboxylate reductase: MSY001_0798. Alternatively: Reaction R01251 (MSY001_0798), as in step 4 of reaction sequence 26.
4) L-Proline <=> (S)-1-Pyrroline-5-carboxylate. Reaction R01253. No gene is listed for this step.

[Reaction sequence 63 (genes listed for only part of it)]
1) 3-Phospho-D-glycerate <=> 3-Phosphonooxypyruvate. 3-Phospho-D-glycerate + NAD+ <=> 3-Phosphonooxypyruvate + NADH + H+ (R01513, EC 1.1.1.95). Catalysed by D-3-phosphoglycerate dehydrogenase / 2-oxoglutarate reductase: MSY001_0703.
2) 3-Phosphonooxypyruvate <=> O-Phospho-L-serine. O-Phospho-L-serine + 2-Oxoglutarate <=> 3-Phosphonooxypyruvate + L-Glutamate (R04173, EC 2.6.1.52). Catalysed by phosphoserine aminotransferase: MSY001_1283.
3) O-Phospho-L-serine <=> L-Serine. Reaction R00582. No gene is listed for this step.

This pathway is Metabolic pathways - Malassezia sympodialis.
KEGG pathway msym01100
